reconA (resendislab/Modeling_Heterogeneity_Cancer_Metabolism_MICOM): genome-scale metabolic model of Homo sapiens
File cobraA_Jan3_NormalObj.xml in the GitHub repository resendislab/Modeling_Heterogeneity_Cancer_Metabolism_MICOM.

The model has 1078 reactions, 992 metabolites and 466 genes. Metabolites by compartment: cytoplasm 340, mitochondrion 297, extracellular space 97, endoplasmic reticulum 95, boundary 91, peroxisome 59, nucleus 7, lysosome 5, mitochondrial intermembrane space 1.

Subsystems (reactions, genes):
- Fatty acid oxidation: 177, 40
- Reactions with no subsystem: 156, 38
- Transport, extracellular: 108, 64
- Exchange/demand reaction: 90, 0
- Transport, mitochondrial: 83, 10
- Fatty acid synthesis: 49, 8
- Nucleotide interconversion: 40, 32
- Eicosanoid metabolism: 33, 16
- Transport, peroxisomal: 32, 2
- Transport, endoplasmic reticular: 26, 1
- Cholesterol metabolism: 20, 17
- Glycerophospholipid metabolism: 17, 28
- Glycolysis/gluconeogenesis: 15, 22
- Valine, leucine, and isoleucine metabolism: 13, 20
- Androgen and estrogen synthesis and metabolism: 12, 5
- Tyrosine metabolism: 11, 20
- Pyruvate metabolism: 11, 13
- Pentose phosphate pathway: 11, 8
- Pyrimidine synthesis: 10, 6
- Folate metabolism: 10, 6
- Glutamate metabolism: 9, 11
- Sphingolipid metabolism: 8, 5
- Citric acid cycle: 8, 9
- Purine synthesis: 8, 5
- Urea cycle: 8, 7
- Histidine metabolism: 8, 15
- Glycine, serine, alanine and threonine metabolism: 7, 4
- Bile acid synthesis: 7, 14
- Glyoxylate and dicarboxylate metabolism: 6, 22
- Oxidative phosphorylation: 6, 51
- Transport, lysosomal: 6, 0
- Transport, nuclear: 5, 0
- Exchange and demand reactions: 4, 0
- Taurine and hypotaurine metabolism: 4, 4
- Alanine and aspartate metabolism: 4, 5
- Miscellaneous: 4, 22
- Squalene and cholesterol synthesis: 4, 4
- Tryptophan metabolism: 3, 7
- Triacylglycerol synthesis: 3, 10
- R group synthesis: 3, 0
- Methionine and cysteine metabolism: 3, 2
- Arginine and Proline Metabolism: 3, 1
- Galactose metabolism: 3, 4
- Glutathione metabolism: 3, 4
- NAD metabolism: 3, 3
- Propanoate metabolism: 2, 1
- beta-Alanine metabolism: 2, 2
- Vitamin C metabolism: 2, 3
- Tetrahydrobiopterin metabolism: 2, 2
- Fructose and mannose metabolism: 2, 3
- C5-branched dibasic acid metabolism: 2, 0
- Purine catabolism: 2, 4
- Pyrimidine catabolism: 2, 1
- Vitamin B2 metabolism: 2, 1
- Arachidonic acid metabolism: 2, 5
- Heme synthesis: 1, 1
- Nucleotide salvage pathway: 1, 1
- Inositol phosphate metabolism: 1, 1
- Phosphatidylinositol phosphate metabolism: 1, 1

Biomass reaction protein component of biomass: 0.71619 L-alanine + 0.508867 L-argininium(1+) + 0.395779 L-asparagine + 0.499448 L-aspartate(1-) + 0.0659646 L-cysteine + 0.461756 L-glutamine + 0.546558 L-glutamate(1-) + 0.7633 glycine + 0.179051 L-histidine + 0.405212 L-isoleucine + 0.77272 L-leucine + 0.838683 L-lysinium(1+) + 0.216742 L-methionine + 0.367521 L-phenylalanine + 0.584249 L-proline + 0.555992 L-serine + 0.442904 L-threonine + 0.018847 L-tryptophan + 0.226161 L-tyrosine + 0.499448 L-valine + 29.2504 ATP(4-) + 29.2504 water => protein component of biomass + 29.2504 ADP(3-) + 29.2504 hydrogenphosphate + 29.2504 proton

Biomass reaction lipid component of biomass: 0.21032 cholesterol + 0.120186 cardiolipin + 0.240361 1-phosphatidyl-1D-myo-inositol(1-) + 1.59237 phosphatidylcholine + 0.570866 phosphatidylethanolamine + 0.0300412 phosphatidylglycerol(1-) + 0.180268 sphingomyelin d18:1(1+) + 0.0600928 phosphatidyl-L-serine(1-) => lipid component of biomass